Organism: Mus musculus
Category: Metabolite Pathway / Metabolic

## Summary
A triglyceride (TG, triacylglycerol, TAG, or triacylglyceride) is an ester derived from glycerol and three fatty acids. Triglycerides are the main constituents of body fat in humans and other animals, as well as vegetable fat. They are also present in the blood to enable the bidirectional transference of adipose fat and blood glucose from the liver, and are a major component of human skin oils (Wikipedia). De novo biosynthesis of triglycerides is also known as the phosphatidic acid pathway, and it is mainly associated with the liver and adipose tissue. All membrane-localized enzymes are coloured dark green in the image. First, dihydroxyacetone phosphate (or glycerone phosphate) from glycolysis is used by the cytosolic enzyme glycerol-3-phosphate dehydrogenase [NAD(+)] to synthesize sn-glycerol 3-phosphate. Second, the mitochondrial outer membrane enzyme glycerol-3-phosphate acyltransferase esterifies an acyl-group to the sn-1 position of sn-glycerol 3-phosphate to form 1-acyl-sn-glycerol 3-phosphate (lysophosphatidic acid or LPA). The next three steps are localized to the endoplasmic reticulum membrane. The enzyme 1-acyl-sn-glycerol-3-phosphate acyltransferase converts LPA into phosphatidic acid (1,2-diacyl-sn-glycerol 3-phosphate) by esterifying an acyl-group to the sn-2 position of the glycerol backbone. Next, magnesium-dependent phosphatidate phosphatase catalyzes the conversion of phosphatidic acid into diacylglycerol. Last, the enzyme diacylglycerol O-acyltransferase synthesizes triacylglycerol from diacylglycerol and a fatty acyl-CoA.

## Steps
1. NADH + Dihydroxyacetone phosphate + Hydrogen Ion => NAD + Glycerol 3-phosphate; catalysed by Glycerol-3-phosphate dehydrogenase [NAD(+)], cytoplasmic (Gpd1)
2. Eicosadienoyl-CoA + Glycerol 3-phosphate => Coenzyme A + LPA(20:2(11Z,14Z)/0:0); catalysed by Glycerol-3-phosphate acyltransferase 1, mitochondrial (Gpam)
3. Transport: LPA(20:2(11Z,14Z)/0:0) [Mitochondrial Outer Membrane] => LPA(20:2(11Z,14Z)/0:0) [Endoplasmic Reticulum Membrane]
4. Arachidonyl-CoA + LPA(20:2(11Z,14Z)/0:0) => Coenzyme A + PA(20:2(11Z,14Z)/20:4(5Z,8Z,11Z,14Z)); catalysed by 1-acyl-sn-glycerol-3-phosphate acyltransferase beta (Agpat2)
5. Water + PA(20:2(11Z,14Z)/20:4(5Z,8Z,11Z,14Z)) => DG(20:2(11Z,14Z)/20:4(5Z,8Z,11Z,14Z)/0:0) + Phosphate; catalysed by Phosphatidate phosphatase LPIN1 (Lpin1)
6. DG(20:2(11Z,14Z)/20:4(5Z,8Z,11Z,14Z)/0:0) + Docosanoyl-CoA => Coenzyme A + TG(20:2(11Z,14Z)/20:4(5Z,8Z,11Z,14Z)/22:0); catalysed by Diacylglycerol O-acyltransferase 1 (Dgat1)

## Linked pathways
Glycolysis via Dihydroxyacetone phosphate

## Proteins
Diacylglycerol O-acyltransferase 1 (Dgat1, Q9Z2A7); Glycerol-3-phosphate acyltransferase 1, mitochondrial (Gpam, Q61586); Phosphatidate phosphatase LPIN1 (Lpin1, Q91ZP3); 1-acyl-sn-glycerol-3-phosphate acyltransferase beta (Agpat2, Q8K3K7); Glycerol-3-phosphate dehydrogenase [NAD(+)], cytoplasmic (Gpd1, P13707)

## Metabolites
Arachidonyl-CoA; Coenzyme A; DG(20:2(11Z,14Z)/20:4(5Z,8Z,11Z,14Z)/0:0); Dihydroxyacetone phosphate; Docosanoyl-CoA; Eicosadienoyl-CoA; Glycerol 3-phosphate; Hydrogen Ion; LPA(20:2(11Z,14Z)/0:0); NAD; NADH; PA(20:2(11Z,14Z)/20:4(5Z,8Z,11Z,14Z)); Phosphate; TG(20:2(11Z,14Z)/20:4(5Z,8Z,11Z,14Z)/22:0); Water

## References
PMID 8944226, PMID 3027100, PMID 3755721, PMID 3015943, PMID 11792863, PMID 11138012, PMID 16141072

Pathway: De Novo Triacylglycerol Biosynthesis TG(20:2(11Z,14Z)/20:4(5Z,8Z,11Z,14Z)/22:0) (SMP0067769, PW068779)